AGORA2 Escherichia coli DEC1C: N-glycan degradation
Organism: Escherichia coli DEC1C
8 reactions and 9 genes.

reaction | equation | compartment | EC | gene rule | PMID
ANANBGANANT: CMP-N-acetylneuraminate:alpha-N-acetylneuraminyl-2,3-beta-D-galactoside alpha-2,8-N-acetylneuraminyltransferase | CMP-N-acetyl-beta-neuraminate(2-) + alpha-N-acetylneuraminosyl-(2->3)-beta-D-galactosyl-(1->4)-beta-D-glucosylceramide(1-) <-> CMP + GD3 + H+ | cytosol | - | BC57_RS21645 or WP_000347214.1 | -
ANANGAANT: CMP-N-acetylneuraminate:alpha-N-acetylneuraminyl-2,3-beta-D-galactoside alpha-2,8-N-acetylneuraminyltransferase | alpha-N-Acetylneuraminyl-2,3-beta-D-galactosyl-R + CMP-N-acetyl-beta-neuraminate(2-) <-> alpha-N-Acetylneuraminyl-2,8-alpha-N-acetylneuraminyl-2,3-beta-D- galactosyl-R + CMP + H+ | cytosol | - | WP_000347214.1 or BC57_RS21645 | -
ANH: Acylneuraminyl hydrolase | N-acetylneuraminate + GT1b <-> GQ1 + H2O | cytosol | - | WP_000871489.1 | -
ANMNLH: Acylneuraminyl hydrolase | N-acetylneuraminate + D-galactosyl-N-acylsphingosine + H+ <-> N-Acetylneuraminyl-Galactosylceramide + H2O | cytosol | - | WP_000871489.1 | -
BGALPPH: beta-L-galactose-1-phosphate phosphohydrolase | D-galactopyranose 1-phosphate + H2O <-> L-Galactose + phosphate | cytosol | - | WP_001298457.1 | -
DCLMPDOH: Dolichyl-beta-D-mannosyl-phosphate dolichylphosphohydrolase | Dolichyl phosphate D-mannose, human liver homolog + 10 H2O <-> dolichyl phosphate(2-) + 10 H+ + 10 D-Mannose | cytosol | - | WP_001408136.1 | -
GAGDGGCGH: D-Galactosyl-N-acetyl-D-galactosaminyl-(N-acetylneuraminyl)-D- galactosyl-D-glucosylceramide galactohydrolase | ganglioside GM1 + H2O <-> N-Acetyl-D-galactosaminyl-1,4-beta-N-acetylneuraminyl-2,3-alpha-D- galactosyl-1,4-beta-D-glucosylceramide + D-Galactose | cytosol | - | BC57_RS21935 or WP_000177862.1 | -
GALGGT: UDP-alpha-D-galactose:D-galactosyl-(1->4)-beta-D-glucosyl-R 3-beta-galactosyltransferase | D-Galactosyl-1,4-beta-D-glucosyl-R + UDP-D-galactose(2-) <-> D-Galactosyl-1,3-beta-D-galactosyl-1,4-beta-D-glucosyl-R + H+ + UDP | cytosol | - | WP_000139674.1 or BC57_RS22595 | -

Genes: BC57_RS21645, WP_000347214.1, WP_000871489.1, WP_001298457.1, WP_001408136.1, BC57_RS21935, WP_000177862.1, WP_000139674.1, BC57_RS22595